# Biosynthesis of amino acids - Pediococcus pentosaceus ATCC 25745
KEGG pathway ppe01230
Organism: Pediococcus pentosaceus ATCC 25745 (Prokaryotes > Bacteria > Bacilli > Pediococcus)
Projected from a reference pathway through KEGG orthologs, so not all of it need apply to this organism.
Class: Pathway map

This map presents a modular architecture of the biosynthesis pathways of twenty amino acids, which may be viewed as consisting of the core part and its extensions. The core part is the KEGG module for conversion of three-carbon compounds from glyceraldehyde-3P to pyruvate, together with the pathways around serine and glycine. This KEGG module is the most conserved one in the KEGG MODULE database and is found in almost all the completely sequenced genomes. The extensions are the pathways containing the reaction modules RM001, RM033, RM032, and RM002 for biosynthesis of branched-chain amino acids (left) and basic amino acids (bottom), and the pathways for biosynthesis of histidine and aromatic amino acids (top right). It is interesting to note that the so-called essential amino acids that cannot be synthesized in human and other organisms generally appear in these extensions. Furthermore, the bottom extension of basic amino acids appears to be most divergent containing multiple pathways for lysine biosynthesis and multiple gene sets for arginine biosynthesis.

Glycolysis, core module involving three-carbon compounds (module M00002, complete in this genome)
1. Glycerone phosphate <=> D-Glyceraldehyde 3-phosphate. D-Glyceraldehyde 3-phosphate <=> Glycerone phosphate (R01015, EC 5.3.1.1). Catalysed by triosephosphate isomerase (TIM): PEPE_0461.
2. D-Glyceraldehyde 3-phosphate <=> 3-Phospho-D-glyceroyl phosphate. D-Glyceraldehyde 3-phosphate + Orthophosphate + NAD+ <=> 3-Phospho-D-glyceroyl phosphate + NADH + H+ (R01061, EC 1.2.1.12). Catalysed by glyceraldehyde 3-phosphate dehydrogenase (phosphorylating): PEPE_0459.
3. 3-Phospho-D-glyceroyl phosphate <=> 3-Phospho-D-glycerate. ATP + 3-Phospho-D-glycerate <=> ADP + 3-Phospho-D-glyceroyl phosphate (R01512, EC 2.7.2.3). Catalysed by phosphoglycerate kinase: PEPE_0460.
4. 3-Phospho-D-glycerate <=> 2-Phospho-D-glycerate. 2-Phospho-D-glycerate <=> 3-Phospho-D-glycerate (R01518, EC 5.4.2.11). Catalysed by 2,3-bisphosphoglycerate-dependent phosphoglycerate mutase: PEPE_1510, PEPE_1710.
5. 2-Phospho-D-glycerate <=> Phosphoenolpyruvate. 2-Phospho-D-glycerate <=> Phosphoenolpyruvate + H2O (R00658, EC 4.2.1.11). Catalysed by enolase 1/2/3: PEPE_0462.
6. Phosphoenolpyruvate => Pyruvate. ATP + Pyruvate <=> ADP + Phosphoenolpyruvate (R00200, EC 2.7.1.40). Catalysed by pyruvate kinase: PEPE_1092.

Lysine biosynthesis, acetyl-DAP pathway, aspartate => lysine (module M00525, partly present)
1. L-Aspartate => 4-Phospho-L-aspartate. ATP + L-Aspartate <=> ADP + 4-Phospho-L-aspartate (R00480, EC 2.7.2.4). Catalysed by aspartate kinase: PEPE_0137.
2. 4-Phospho-L-aspartate => L-Aspartate 4-semialdehyde. L-Aspartate 4-semialdehyde + Orthophosphate + NADP+ <=> 4-Phospho-L-aspartate + NADPH + H+ (R02291, EC 1.2.1.11). Catalysed by aspartate-semialdehyde dehydrogenase: PEPE_0130.
3. L-Aspartate 4-semialdehyde => (2S,4S)-4-Hydroxy-2,3,4,5-tetrahydrodipicolinate. L-Aspartate 4-semialdehyde + Pyruvate <=> (2S,4S)-4-Hydroxy-2,3,4,5-tetrahydrodipicolinate + H2O (R10147, EC 4.3.3.7). Catalysed by 4-hydroxy-tetrahydrodipicolinate synthase: PEPE_0133.
4. (2S,4S)-4-Hydroxy-2,3,4,5-tetrahydrodipicolinate => 2,3,4,5-Tetrahydrodipicolinate. 2,3,4,5-Tetrahydrodipicolinate + NAD+ + H2O <=> (2S,4S)-4-Hydroxy-2,3,4,5-tetrahydrodipicolinate + NADH + H+ (R04198, EC 1.17.1.8). Catalysed by 4-hydroxy-tetrahydrodipicolinate reductase: PEPE_0132. Alternatively: 2,3,4,5-Tetrahydrodipicolinate + NADP+ + H2O <=> (2S,4S)-4-Hydroxy-2,3,4,5-tetrahydrodipicolinate + NADPH + H+ (R04199, EC 1.17.1.8). Catalysed by 4-hydroxy-tetrahydrodipicolinate reductase: PEPE_0132.
5. 2,3,4,5-Tetrahydrodipicolinate => N-Acetyl-L-2-amino-6-oxopimelate. Reaction R04364. No gene is listed for this step.
6. N-Acetyl-L-2-amino-6-oxopimelate => N6-Acetyl-LL-2,6-diaminoheptanedioate. N6-Acetyl-LL-2,6-diaminoheptanedioate + 2-Oxoglutarate <=> N-Acetyl-L-2-amino-6-oxopimelate + L-Glutamate (R04467, EC 2.6.1.-). Catalysed by aminotransferase: PEPE_0131.
7. N6-Acetyl-LL-2,6-diaminoheptanedioate => LL-2,6-Diaminoheptanedioate. N6-Acetyl-LL-2,6-diaminoheptanedioate + H2O <=> Acetate + LL-2,6-Diaminoheptanedioate (R02733, EC 3.5.1.47). Catalysed by N-acetyldiaminopimelate deacetylase: PEPE_0134.
8. LL-2,6-Diaminoheptanedioate <=> meso-2,6-Diaminoheptanedioate (R02735, EC 5.1.1.7). Catalysed by diaminopimelate epimerase: PEPE_0138.
9. meso-2,6-Diaminoheptanedioate => L-Lysine. meso-2,6-Diaminoheptanedioate <=> L-Lysine + CO2 (R00451, EC 4.1.1.20). Catalysed by diaminopimelate decarboxylase: PEPE_0136.

Lysine biosynthesis, succinyl-DAP pathway, aspartate => lysine (module M00016, partly present)
1. L-Aspartate => 4-Phospho-L-aspartate. Reaction R00480 (PEPE_0137), as in step 1 of module M00525.
2. 4-Phospho-L-aspartate => L-Aspartate 4-semialdehyde. Reaction R02291 (PEPE_0130), as in step 2 of module M00525.
3. L-Aspartate 4-semialdehyde => (2S,4S)-4-Hydroxy-2,3,4,5-tetrahydrodipicolinate. Reaction R10147 (PEPE_0133), as in step 3 of module M00525.
4. (2S,4S)-4-Hydroxy-2,3,4,5-tetrahydrodipicolinate => 2,3,4,5-Tetrahydrodipicolinate. Reaction R04198 (PEPE_0132), as in step 4 of module M00525. Alternatively: Reaction R04199 (PEPE_0132), as in step 4 of module M00525.
5. 2,3,4,5-Tetrahydrodipicolinate => N-Succinyl-2-L-amino-6-oxoheptanedioate. Succinyl-CoA + 2,3,4,5-Tetrahydrodipicolinate + H2O <=> CoA + N-Succinyl-2-L-amino-6-oxoheptanedioate (R04365, EC 2.3.1.117). Catalysed by 2,3,4,5-tetrahydropyridine-2,6-dicarboxylate N-succinyltransferase: PEPE_0135.
6. N-Succinyl-2-L-amino-6-oxoheptanedioate => N-Succinyl-LL-2,6-diaminoheptanedioate. Reaction R04475. No gene is listed for this step.
7. N-Succinyl-LL-2,6-diaminoheptanedioate => LL-2,6-Diaminoheptanedioate. N-Succinyl-LL-2,6-diaminoheptanedioate + H2O <=> Succinate + LL-2,6-Diaminoheptanedioate (R02734, EC 3.5.1.18). Catalysed by succinyl-diaminopimelate desuccinylase: PEPE_0111.
8. LL-2,6-Diaminoheptanedioate => meso-2,6-Diaminoheptanedioate. Reaction R02735 (PEPE_0138), as in step 8 of module M00525.
9. meso-2,6-Diaminoheptanedioate => L-Lysine. Reaction R00451 (PEPE_0136), as in step 9 of module M00525.

Cysteine biosynthesis, methionine => cysteine (module M00609, partly present)
1. L-Methionine => S-Adenosyl-L-methionine. Orthophosphate + Diphosphate + S-Adenosyl-L-methionine <=> ATP + L-Methionine + H2O (R00177, EC 2.5.1.6). Catalysed by S-adenosylmethionine synthetase: PEPE_0641.
2. S-Adenosyl-L-methionine => S-Adenosyl-L-homocysteine. Reaction R10404. No gene is listed for this step.
3. S-Adenosyl-L-homocysteine => S-Ribosyl-L-homocysteine. S-Adenosyl-L-homocysteine + H2O <=> S-Ribosyl-L-homocysteine + Adenine (R00194, EC 3.2.2.9). Catalysed by adenosylhomocysteine nucleosidase: PEPE_1175.
4. S-Ribosyl-L-homocysteine => L-Homocysteine. S-Ribosyl-L-homocysteine <=> (S)-4,5-Dihydroxypentane-2,3-dione + L-Homocysteine (R01291, EC 4.4.1.21). Catalysed by S-ribosylhomocysteine lyase: PEPE_1638.
5. L-Homocysteine => L-Cystathionine. Reaction R10305. No gene is listed for this step.
6. L-Cystathionine => L-Cysteine. Reaction R01001. No gene is listed for this step.

Formaldehyde assimilation, ribulose monophosphate pathway (module M00345, partly present)
1. D-Ribulose 5-phosphate + Formaldehyde <=> D-arabino-Hex-3-ulose 6-phosphate. Reaction R05338. No gene is listed for this step.
2. D-arabino-Hex-3-ulose 6-phosphate <=> D-Fructose 6-phosphate. Reaction R05339. No gene is listed for this step.
3. D-Fructose 6-phosphate <=> D-Fructose 1,6-bisphosphate. ATP + D-Fructose 6-phosphate <=> ADP + D-Fructose 1,6-bisphosphate (R00756, EC 2.7.1.11). Catalysed by 6-phosphofructokinase 1: PEPE_1093.
4. D-Fructose 1,6-bisphosphate <=> D-Glyceraldehyde 3-phosphate. D-Fructose 1,6-bisphosphate <=> Glycerone phosphate + D-Glyceraldehyde 3-phosphate (R01068, EC 4.1.2.13). Catalysed by fructose-bisphosphate aldolase, class II: PEPE_1352.

Further reactions
  Pyruvate => (S)-2-Acetolactate. (S)-2-Acetolactate + CO2 <=> 2 Pyruvate (R00226, EC 2.2.1.6). Catalysed by acetolactate synthase I/II/III large subunit: PEPE_0405.
  2-Oxobutanoate => (S)-2-Aceto-2-hydroxybutanoate. Pyruvate + 2-Oxobutanoate <=> (S)-2-Aceto-2-hydroxybutanoate + CO2 (R08648, EC 2.2.1.6). Catalysed by acetolactate synthase I/II/III large subunit: PEPE_0405.
  L-Threonine => 2-Oxobutanoate. L-Threonine <=> 2-Oxobutanoate + Ammonia (R00996, EC 4.3.1.19). Catalysed by threonine dehydratase: PEPE_0167.
  Carbamoyl phosphate + L-Ornithine => L-Citrulline. Carbamoyl phosphate + L-Ornithine <=> Orthophosphate + L-Citrulline (R01398, EC 2.1.3.3). Catalysed by ornithine carbamoyltransferase: PEPE_1631.
  D-Xylulose 5-phosphate <=> D-Ribulose 5-phosphate. D-Ribulose 5-phosphate <=> D-Xylulose 5-phosphate (R01529, EC 5.1.3.1). Catalysed by ribulose-phosphate 3-epimerase: PEPE_0834.
  D-Ribulose 5-phosphate <=> D-Ribose 5-phosphate. D-Ribose 5-phosphate <=> D-Ribulose 5-phosphate (R01056, EC 5.3.1.6). Catalysed by ribose 5-phosphate isomerase A: PEPE_1506.
  (S)-1-Pyrroline-5-carboxylate => L-Proline. L-Proline + NADP+ <=> (S)-1-Pyrroline-5-carboxylate + NADPH + H+ (R01251, EC 1.5.1.2). Catalysed by pyrroline-5-carboxylate reductase: PEPE_1529.
  D-Ribose 5-phosphate => 5-Phospho-alpha-D-ribose 1-diphosphate. ATP + D-Ribose 5-phosphate <=> AMP + 5-Phospho-alpha-D-ribose 1-diphosphate (R01049, EC 2.7.6.1). Catalysed by ribose-phosphate pyrophosphokinase: PEPE_0295, PEPE_1168.
  L-Histidinol phosphate => L-Histidinol. L-Histidinol phosphate + H2O <=> L-Histidinol + Orthophosphate (R03013, EC 3.1.3.15). Catalysed by histidinol-phosphatase (PHP family): PEPE_0107.
  Pyruvate => Oxaloacetate. ATP + Pyruvate + HCO3- <=> ADP + Orthophosphate + Oxaloacetate (R00344, EC 6.4.1.1). Catalysed by pyruvate carboxylase: PEPE_0246.
  L-Aspartate => L-Asparagine. ATP + L-Aspartate + Ammonia <=> AMP + Diphosphate + L-Asparagine (R00483, EC 6.3.1.1). Catalysed by aspartate--ammonia ligase: PEPE_1469.
  L-Aspartate => L-Asparagine. ATP + L-Aspartate + L-Glutamine + H2O <=> AMP + Diphosphate + L-Asparagine + L-Glutamate (R00578, EC 6.3.5.4). Catalysed by asparagine synthase (glutamine-hydrolysing): PEPE_0659.
  L-Glutamate => L-Glutamine. ATP + L-Glutamate + Ammonia <=> ADP + Orthophosphate + L-Glutamine (R00253, EC 6.3.1.2). Catalysed by glutamine synthetase: PEPE_0739.
  Glycine <=> L-Serine. 5,10-Methylenetetrahydrofolate + Glycine + H2O <=> Tetrahydrofolate + L-Serine (R00945, EC 2.1.2.1). Catalysed by glycine hydroxymethyltransferase: PEPE_1327.
  L-Serine => Pyruvate. L-Serine <=> Pyruvate + Ammonia (R00220, EC 4.3.1.19). Catalysed by threonine dehydratase: PEPE_0167.
  (S)-1-Pyrroline-5-carboxylate => L-Proline. L-Proline + NAD+ <=> (S)-1-Pyrroline-5-carboxylate + NADH + H+ (R01248, EC 1.5.1.2). Catalysed by pyrroline-5-carboxylate reductase: PEPE_1529.

Modules complete in this genome
  Glycolysis, core module involving three-carbon compounds (M00002)
  PRPP biosynthesis, ribose-5P => PRPP (M00005)
